# Metabolic pathways - Chryseobacterium lactis (part 3 of 6)
KEGG pathway clac01100
Organism: Chryseobacterium lactis (Prokaryotes > Bacteria > Bacteroidota > Chryseobacterium)
The steps and any description are KEGG's general ones. This genome's genes are matched to them by orthology.

[KDO2-lipid A biosynthesis, Raetz pathway, LpxL-LpxM type (module M00060, partly present)]
6. Lipid A disaccharide <=> 2,3,2'3'-Tetrakis(3-hydroxytetradecanoyl)-D-glucosaminyl-1,6-beta-D-glucosamine 1,4'-bisphosphate. ATP + Lipid A disaccharide <=> ADP + 2,3,2'3'-Tetrakis(3-hydroxytetradecanoyl)-D-glucosaminyl-1,6-beta-D-glucosamine 1,4'-bisphosphate (R04657, EC 2.7.1.130). Catalysed by tetraacyldisaccharide 4'-kinase: lpxK (EG342_02105).
7. 2,3,2'3'-Tetrakis(3-hydroxytetradecanoyl)-D-glucosaminyl-1,6-beta-D-glucosamine 1,4'-bisphosphate <=> 3-Deoxy-D-manno-octulosonyl-lipid IV(A). 2,3,2'3'-Tetrakis(3-hydroxytetradecanoyl)-D-glucosaminyl-1,6-beta-D-glucosamine 1,4'-bisphosphate + CMP-3-deoxy-D-manno-octulosonate <=> 3-Deoxy-D-manno-octulosonyl-lipid IV(A) + CMP (R04658, EC 2.4.99.12). Catalysed by 3-deoxy-D-manno-octulosonic-acid transferase: EG342_02835.
8. 3-Deoxy-D-manno-octulosonyl-lipid IV(A) <=> KDO2-lipid IVA. 3-Deoxy-D-manno-octulosonyl-lipid IV(A) + CMP-3-deoxy-D-manno-octulosonate <=> KDO2-lipid IVA + CMP (R05074, EC 2.4.99.13). Catalysed by 3-deoxy-D-manno-octulosonic-acid transferase: EG342_02835.
9. KDO2-lipid IVA <=> Lauroyl-KDO2-lipid IV(A). Dodecanoyl-[acyl-carrier protein] + KDO2-lipid IVA <=> Lauroyl-KDO2-lipid IV(A) + Acyl-carrier protein (R05146, EC 2.3.1.241). Catalysed by Kdo2-lipid IVA lauroyltransferase/acyltransferase: EG342_19215.
10. Lauroyl-KDO2-lipid IV(A) <=> KDO2-lipid A. Reaction R05075. No gene is listed for this step.

[Lysine biosynthesis, succinyl-DAP pathway, aspartate => lysine (module M00016, partly present)]
1. L-Aspartate <=> 4-Phospho-L-aspartate. Reaction R00480 (EG342_23950, EG342_01275, EG342_08280), as in step 1 of module M00018.
2. 4-Phospho-L-aspartate <=> L-Aspartate 4-semialdehyde. Reaction R02291 (EG342_06945), as in step 2 of module M00018.
3. L-Aspartate 4-semialdehyde <=> (2S,4S)-4-Hydroxy-2,3,4,5-tetrahydrodipicolinate. L-Aspartate 4-semialdehyde + Pyruvate <=> (2S,4S)-4-Hydroxy-2,3,4,5-tetrahydrodipicolinate + H2O (R10147, EC 4.3.3.7). Catalysed by 4-hydroxy-tetrahydrodipicolinate synthase: EG342_10635, EG342_17665.
4. (2S,4S)-4-Hydroxy-2,3,4,5-tetrahydrodipicolinate <=> 2,3,4,5-Tetrahydrodipicolinate. 2,3,4,5-Tetrahydrodipicolinate + NAD+ + H2O <=> (2S,4S)-4-Hydroxy-2,3,4,5-tetrahydrodipicolinate + NADH + H+ (R04198, EC 1.17.1.8). Catalysed by 4-hydroxy-tetrahydrodipicolinate reductase: EG342_06820, dapB (EG342_12615). Alternatively: 2,3,4,5-Tetrahydrodipicolinate + NADP+ + H2O <=> (2S,4S)-4-Hydroxy-2,3,4,5-tetrahydrodipicolinate + NADPH + H+ (R04199, EC 1.17.1.8). Catalysed by 4-hydroxy-tetrahydrodipicolinate reductase: EG342_06820, dapB.
5. 2,3,4,5-Tetrahydrodipicolinate <=> N-Succinyl-2-L-amino-6-oxoheptanedioate. Succinyl-CoA + 2,3,4,5-Tetrahydrodipicolinate + H2O <=> CoA + N-Succinyl-2-L-amino-6-oxoheptanedioate (R04365, EC 2.3.1.117). Catalysed by 2,3,4,5-tetrahydropyridine-2,6-dicarboxylate N-succinyltransferase: EG342_17220.
6. N-Succinyl-2-L-amino-6-oxoheptanedioate <=> N-Succinyl-LL-2,6-diaminoheptanedioate. N-Succinyl-LL-2,6-diaminoheptanedioate + 2-Oxoglutarate <=> N-Succinyl-2-L-amino-6-oxoheptanedioate + L-Glutamate (R04475, EC 2.6.1.17). Catalysed by acetylornithine/N-succinyldiaminopimelate aminotransferase: EG342_00550, EG342_14915.
7. N-Succinyl-LL-2,6-diaminoheptanedioate <=> LL-2,6-Diaminoheptanedioate. Reaction R02734. No gene is listed for this step.
8. LL-2,6-Diaminoheptanedioate <=> meso-2,6-Diaminoheptanedioate (R02735, EC 5.1.1.7). Catalysed by diaminopimelate epimerase: EG342_14730.
9. meso-2,6-Diaminoheptanedioate <=> L-Lysine. meso-2,6-Diaminoheptanedioate <=> L-Lysine + CO2 (R00451, EC 4.1.1.20). Catalysed by diaminopimelate decarboxylase: lysA (EG342_04340).

[Methionine biosynthesis, aspartate => homoserine => methionine (module M00017, partly present)]
1. L-Aspartate <=> 4-Phospho-L-aspartate. Reaction R00480 (EG342_23950, EG342_01275, EG342_08280), as in step 1 of module M00018.
2. 4-Phospho-L-aspartate <=> L-Aspartate 4-semialdehyde. Reaction R02291 (EG342_06945), as in step 2 of module M00018.
3. L-Aspartate 4-semialdehyde <=> L-Homoserine. Reaction R01773 (EG342_01275, EG342_08280), as in step 3 of module M00018. Alternatively: Reaction R01775 (EG342_01275, EG342_08280), as in step 3 of module M00018.
4. L-Homoserine <=> O-Succinyl-L-homoserine. Succinyl-CoA + L-Homoserine <=> CoA + O-Succinyl-L-homoserine (R01777, EC 2.3.1.46). Catalysed by homoserine O-acetyltransferase/O-succinyltransferase: EG342_08275.
5. O-Succinyl-L-homoserine <=> L-Cystathionine. Reaction R03260. No gene is listed for this step.
6. From the product of step 3: L-Homoserine <=> O-Phospho-L-homoserine. Reaction R01771 (EG342_01280), as in step 4 of module M00018.
7. O-Phospho-L-homoserine <=> L-Cystathionine. Reaction R13363. No gene is listed for this step.
8. L-Cystathionine <=> L-Homocysteine. L-Cystathionine + H2O <=> L-Homocysteine + Ammonia + Pyruvate (R01286, EC 4.4.1.13). Catalysed by cysteine-S-conjugate beta-lyase: EG342_21845.
9. L-Homocysteine <=> L-Methionine. 5-Methyltetrahydrofolate + L-Homocysteine <=> Tetrahydrofolate + L-Methionine (R00946, EC 2.1.1.13). Catalysed by 5-methyltetrahydrofolate--homocysteine methyltransferase: EG342_08290, metH (EG342_08300). Alternatively: 5-Methyltetrahydropteroyltri-L-glutamate + L-Homocysteine <=> Tetrahydropteroyltri-L-glutamate + L-Methionine (R04405, EC 2.1.1.14). Catalysed by 5-methyltetrahydropteroyltriglutamate--homocysteine methyltransferase: EG342_19485.

[Riboflavin biosynthesis, plants and bacteria, GTP => riboflavin/FMN/FAD (module M00125, partly present)]
1. GTP <=> 2,5-Diamino-6-(5-phospho-D-ribosylamino)pyrimidin-4(3H)-one. GTP + 4 H2O <=> Formate + 2,5-Diamino-6-(5-phospho-D-ribosylamino)pyrimidin-4(3H)-one + 2 Orthophosphate (R00425, EC 3.5.4.25). Catalysed by GTP cyclohydrolase II: ribA (EG342_08560); 3,4-dihydroxy 2-butanone 4-phosphate synthase / GTP cyclohydrolase II: ribB (EG342_01135).
2. 2,5-Diamino-6-(5-phospho-D-ribosylamino)pyrimidin-4(3H)-one <=> 5-Amino-6-(5'-phosphoribosylamino)uracil. 2,5-Diamino-6-(5-phospho-D-ribosylamino)pyrimidin-4(3H)-one + H2O <=> 5-Amino-6-(5'-phosphoribosylamino)uracil + Ammonia (R03459, EC 3.5.4.26). Catalysed by diaminohydroxyphosphoribosylaminopyrimidine deaminase / 5-amino-6-(5-phosphoribosylamino)uracil reductase: ribD (EG342_09535).
3. 5-Amino-6-(5'-phosphoribosylamino)uracil <=> 5-Amino-6-(5'-phospho-D-ribitylamino)uracil. 5-Amino-6-(5'-phospho-D-ribitylamino)uracil + NADP+ <=> 5-Amino-6-(5'-phosphoribosylamino)uracil + NADPH + H+ (R03458, EC 1.1.1.193). Catalysed by diaminohydroxyphosphoribosylaminopyrimidine deaminase / 5-amino-6-(5-phosphoribosylamino)uracil reductase: ribD.
4. 5-Amino-6-(5'-phospho-D-ribitylamino)uracil <=> 5-Amino-6-(1-D-ribitylamino)uracil. Reaction R07280. No gene is listed for this step.
5. New starting compound: D-Ribulose 5-phosphate <=> L-3,4-Dihydroxybutan-2-one 4-phosphate. D-Ribulose 5-phosphate <=> L-3,4-Dihydroxybutan-2-one 4-phosphate + Formate (R07281, EC 4.1.99.12). Catalysed by 3,4-dihydroxy 2-butanone 4-phosphate synthase: ribB (EG342_02035); 3,4-dihydroxy 2-butanone 4-phosphate synthase / GTP cyclohydrolase II: ribB.
6. 5-Amino-6-(1-D-ribitylamino)uracil + L-3,4-Dihydroxybutan-2-one 4-phosphate <=> 6,7-Dimethyl-8-(D-ribityl)lumazine. 5-Amino-6-(1-D-ribitylamino)uracil + L-3,4-Dihydroxybutan-2-one 4-phosphate <=> 6,7-Dimethyl-8-(D-ribityl)lumazine + 2 H2O + Orthophosphate (R04457, EC 2.5.1.78). Catalysed by 6,7-dimethyl-8-ribityllumazine synthase: EG342_06225.
7. 6,7-Dimethyl-8-(D-ribityl)lumazine <=> Riboflavin. 2 6,7-Dimethyl-8-(D-ribityl)lumazine <=> Riboflavin + 5-Amino-6-(1-D-ribitylamino)uracil (R00066, EC 2.5.1.9). Catalysed by riboflavin synthase: EG342_02925.
8. Riboflavin <=> FMN. ATP + Riboflavin <=> ADP + FMN (R00549, EC 2.7.1.26). Catalysed by riboflavin kinase / FMN adenylyltransferase: EG342_18700.
9. FMN <=> FAD. ATP + FMN <=> Diphosphate + FAD (R00161, EC 2.7.7.2). Catalysed by riboflavin kinase / FMN adenylyltransferase: EG342_18700.

[Menaquinone biosynthesis, chorismate (+ polyprenyl-PP) => menaquinol (module M00116, partly present)]
1. Chorismate <=> Isochorismate (R01717, EC 5.4.4.2). Catalysed by isochorismate synthase: EG342_23775.
2. Isochorismate <=> 2-Succinyl-5-enolpyruvyl-6-hydroxy-3-cyclohexene-1-carboxylate. Isochorismate + 2-Oxoglutarate <=> 2-Succinyl-5-enolpyruvyl-6-hydroxy-3-cyclohexene-1-carboxylate + CO2 (R08165, EC 2.2.1.9). Catalysed by 2-succinyl-5-enolpyruvyl-6-hydroxy-3-cyclohexene-1-carboxylate synthase: menD (EG342_04770).
3. 2-Succinyl-5-enolpyruvyl-6-hydroxy-3-cyclohexene-1-carboxylate <=> (1R,6R)-6-Hydroxy-2-succinylcyclohexa-2,4-diene-1-carboxylate. Reaction R08166. No gene is listed for this step.
4. (1R,6R)-6-Hydroxy-2-succinylcyclohexa-2,4-diene-1-carboxylate <=> 2-Succinylbenzoate. 2-Succinylbenzoate + H2O <=> (1R,6R)-6-Hydroxy-2-succinylcyclohexa-2,4-diene-1-carboxylate (R04031, EC 4.2.1.113). Catalysed by o-succinylbenzoate synthase: menC (EG342_23940).
5. 2-Succinylbenzoate <=> 2-Succinylbenzoyl-CoA. ATP + 2-Succinylbenzoate + CoA <=> AMP + Diphosphate + 2-Succinylbenzoyl-CoA (R04030, EC 6.2.1.26). Catalysed by o-succinylbenzoate---CoA ligase: EG342_01615.
6. 2-Succinylbenzoyl-CoA <=> 1,4-Dihydroxy-2-naphthoyl-CoA. 2-Succinylbenzoyl-CoA <=> 1,4-Dihydroxy-2-naphthoyl-CoA + H2O (R07263, EC 4.1.3.36). Catalysed by naphthoate synthase: EG342_18820.
7. 1,4-Dihydroxy-2-naphthoyl-CoA <=> 1,4-Dihydroxy-2-naphthoate. 1,4-Dihydroxy-2-naphthoyl-CoA + H2O <=> 1,4-Dihydroxy-2-naphthoate + CoA (R07262, EC 3.1.2.28). Catalysed by 1,4-dihydroxy-2-naphthoyl-CoA hydrolase: EG342_23765.
8. 1,4-Dihydroxy-2-naphthoate + all-trans-Polyprenyl diphosphate <=> Demethylmenaquinol. all-trans-Polyprenyl diphosphate + 1,4-Dihydroxy-2-naphthoate <=> Demethylmenaquinol + Diphosphate + CO2 (R10757, EC 2.5.1.74). Catalysed by 1,4-dihydroxy-2-naphthoate polyprenyltransferase: menA (EG342_18815).
9. Demethylmenaquinol <=> Menaquinol. Demethylmenaquinol + S-Adenosyl-L-methionine <=> Menaquinol + S-Adenosyl-L-homocysteine (R09736, EC 2.1.1.163). Catalysed by demethylmenaquinone methyltransferase / 2-methoxy-6-polyprenyl-1,4-benzoquinol methylase: ubiE (EG342_14300).

[Pimeloyl-ACP biosynthesis, BioC-BioH pathway, malonyl-ACP => pimeloyl-ACP (module M00572, partly present)]
1. Malonyl-[acyl-carrier protein] <=> Malonyl-[acp] methyl ester. Reaction R09543. No gene is listed for this step.
2. Malonyl-[acp] methyl ester <=> 3-Ketoglutaryl-[acp] methyl ester. Malonyl-[acp] methyl ester + Malonyl-[acyl-carrier protein] <=> 3-Ketoglutaryl-[acp] methyl ester + CO2 + Acyl-carrier protein (R10115, EC 2.3.1.179, 2.3.1.41). Catalysed by 3-oxoacyl-[acyl-carrier-protein] synthase I: EG342_03625; 3-oxoacyl-[acyl-carrier-protein] synthase II: fabF, EG342_03555, EG342_19450, EG342_19455.
3. 3-Ketoglutaryl-[acp] methyl ester <=> 3-Hydroxyglutaryl-[acp] methyl ester. 3-Ketoglutaryl-[acp] methyl ester + NADPH + H+ <=> 3-Hydroxyglutaryl-[acp] methyl ester + NADP+ (R10116, EC 1.1.1.100). Catalysed by 3-oxoacyl-[acyl-carrier protein] reductase: fabG, EG342_15405, EG342_19445.
4. 3-Hydroxyglutaryl-[acp] methyl ester <=> Enoylglutaryl-[acp] methyl ester. 3-Hydroxyglutaryl-[acp] methyl ester <=> Enoylglutaryl-[acp] methyl ester + H2O (R10117, EC 4.2.1.59). Catalysed by 3-hydroxyacyl-[acyl-carrier-protein] dehydratase: EG342_03490, EG342_03580, fabZ.
5. Enoylglutaryl-[acp] methyl ester <=> Glutaryl-[acp] methyl ester. Enoylglutaryl-[acp] methyl ester + NADPH + H+ <=> Glutaryl-[acp] methyl ester + NADP+ (R10118, EC 1.3.1.10). Catalysed by enoyl-[acyl-carrier protein] reductase I: EG342_16420.
6. Glutaryl-[acp] methyl ester <=> 3-Ketopimeloyl-[acp] methyl ester. Glutaryl-[acp] methyl ester + Malonyl-[acyl-carrier protein] <=> 3-Ketopimeloyl-[acp] methyl ester + CO2 + Acyl-carrier protein (R10119, EC 2.3.1.179, 2.3.1.41). Catalysed by 3-oxoacyl-[acyl-carrier-protein] synthase I: EG342_03625; 3-oxoacyl-[acyl-carrier-protein] synthase II: fabF, EG342_03555, EG342_19450, EG342_19455.
7. 3-Ketopimeloyl-[acp] methyl ester <=> 3-Hydroxypimeloyl-[acp] methyl ester. 3-Ketopimeloyl-[acp] methyl ester + NADPH + H+ <=> 3-Hydroxypimeloyl-[acp] methyl ester + NADP+ (R10120, EC 1.1.1.100). Catalysed by 3-oxoacyl-[acyl-carrier protein] reductase: fabG, EG342_15405, EG342_19445.
8. 3-Hydroxypimeloyl-[acp] methyl ester <=> Enoylpimeloyl-[acp] methyl ester. 3-Hydroxypimeloyl-[acp] methyl ester <=> Enoylpimeloyl-[acp] methyl ester + H2O (R10121, EC 4.2.1.59). Catalysed by 3-hydroxyacyl-[acyl-carrier-protein] dehydratase: EG342_03490, EG342_03580, fabZ.
9. Enoylpimeloyl-[acp] methyl ester <=> Pimeloyl-[acyl-carrier protein] methyl ester. Enoylpimeloyl-[acp] methyl ester + NADPH + H+ <=> Pimeloyl-[acyl-carrier protein] methyl ester + NADP+ (R10122, EC 1.3.1.10). Catalysed by enoyl-[acyl-carrier protein] reductase I: EG342_16420.
10. Pimeloyl-[acyl-carrier protein] methyl ester <=> Pimeloyl-[acyl-carrier protein]. Reaction R09725. No gene is listed for this step.

[Phenylacetate degradation, phenylaxetate => acetyl-CoA/succinyl-CoA (module M00878, partly present)]
1. Phenylacetic acid <=> Phenylacetyl-CoA. ATP + Phenylacetic acid + CoA <=> AMP + Diphosphate + Phenylacetyl-CoA (R02539, EC 6.2.1.30). Catalysed by phenylacetate-CoA ligase: EG342_03655, EG342_08705.
2. Phenylacetyl-CoA <=> 2-(1,2-Epoxy-1,2-dihydrophenyl)acetyl-CoA. Phenylacetyl-CoA + Oxygen + NADPH + H+ <=> 2-(1,2-Epoxy-1,2-dihydrophenyl)acetyl-CoA + H2O + NADP+ (R09838, EC 1.14.13.149). Catalysed by ring-1,2-phenylacetyl-CoA epoxidase subunit PaaA: EG342_08715; ring-1,2-phenylacetyl-CoA epoxidase subunit PaaB: EG342_08725; ring-1,2-phenylacetyl-CoA epoxidase subunit PaaC: paaI (EG342_08730); ring-1,2-phenylacetyl-CoA epoxidase subunit PaaD: paaJ (EG342_08735); ring-1,2-phenylacetyl-CoA epoxidase subunit PaaE: EG342_08710, EG342_16935.
3. 2-(1,2-Epoxy-1,2-dihydrophenyl)acetyl-CoA <=> 2-Oxepin-2(3H)-ylideneacetyl-CoA (R09837, EC 5.3.3.18). Catalysed by 2-(1,2-epoxy-1,2-dihydrophenyl)acetyl-CoA isomerase: EG342_08745.
4. 2-Oxepin-2(3H)-ylideneacetyl-CoA <=> 3-Oxo-5,6-dehydrosuberyl-CoA semialdehyde. 2-Oxepin-2(3H)-ylideneacetyl-CoA + H2O <=> 3-Oxo-5,6-dehydrosuberyl-CoA semialdehyde (R09836, EC 3.3.2.12). Catalysed by oxepin-CoA hydrolase / 3-oxo-5,6-dehydrosuberyl-CoA semialdehyde dehydrogenase: paaZ (EG342_08795).
5. 3-Oxo-5,6-dehydrosuberyl-CoA semialdehyde <=> 3-Oxo-5,6-dehydrosuberyl-CoA. 3-Oxo-5,6-dehydrosuberyl-CoA semialdehyde + NADP+ + H2O <=> 3-Oxo-5,6-dehydrosuberyl-CoA + NADPH + H+ (R09820, EC 1.2.1.91). Catalysed by oxepin-CoA hydrolase / 3-oxo-5,6-dehydrosuberyl-CoA semialdehyde dehydrogenase: paaZ.
6. 3-Oxo-5,6-dehydrosuberyl-CoA <=> 5-Carboxy-2-pentenoyl-CoA. 3-Oxo-5,6-dehydrosuberyl-CoA + CoA <=> 5-Carboxy-2-pentenoyl-CoA + Acetyl-CoA (R09839, EC 2.3.1.223). Catalysed by 2-(1,2-epoxy-1,2-dihydrophenyl)acetyl-CoA isomerase: EG342_08745.
7. 5-Carboxy-2-pentenoyl-CoA <=> (3S)-3-Hydroxyadipyl-CoA. Reaction R06942. No gene is listed for this step.
8. (3S)-3-Hydroxyadipyl-CoA <=> 3-Oxoadipyl-CoA. (3S)-3-Hydroxyadipyl-CoA + NAD+ <=> 3-Oxoadipyl-CoA + NADH + H+ (R06941, EC 1.1.1.157). Catalysed by 3-hydroxybutyryl-CoA dehydrogenase: EG342_08750, EG342_21225.
9. 3-Oxoadipyl-CoA <=> Succinyl-CoA. Succinyl-CoA + Acetyl-CoA <=> CoA + 3-Oxoadipyl-CoA (R00829, EC 2.3.1.16). Catalysed by acetyl-CoA acyltransferase: EG342_16895.

[PreQ1 biosynthesis, GTP => 7-Aminomethyl-7-deazaguanine (module M00988, partly present)]
1. GTP <=> Formamidopyrimidine nucleoside triphosphate. Reaction R00428 (folE), as in step 1 of module M00126.
2. Formamidopyrimidine nucleoside triphosphate <=> 2,5-Diaminopyrimidine nucleoside triphosphate. Reaction R05046 (folE), as in step 2 of module M00126.
3. 2,5-Diaminopyrimidine nucleoside triphosphate <=> 2,5-Diamino-6-(5'-triphosphoryl-3',4'-trihydroxy-2'-oxopentyl)-amino-4-oxopyrimidine. Reaction R05048 (folE), as in step 3 of module M00126.
4. 2,5-Diamino-6-(5'-triphosphoryl-3',4'-trihydroxy-2'-oxopentyl)-amino-4-oxopyrimidine <=> 7,8-Dihydroneopterin 3'-triphosphate. Reaction R04639 (folE), as in step 4 of module M00126.
5. 7,8-Dihydroneopterin 3'-triphosphate <=> 6-Carboxy-5,6,7,8-tetrahydropterin. 7,8-Dihydroneopterin 3'-triphosphate + H2O <=> 6-Carboxy-5,6,7,8-tetrahydropterin + Acetaldehyde + Triphosphate (R09959, EC 4.1.2.50). Catalysed by 6-pyruvoyltetrahydropterin/6-carboxytetrahydropterin synthase: EG342_00785.
6. 6-Carboxy-5,6,7,8-tetrahydropterin <=> 7-Carboxy-7-carbaguanine. 6-Carboxy-5,6,7,8-tetrahydropterin <=> 7-Carboxy-7-carbaguanine + Ammonia (R10002, EC 4.3.99.3). Catalysed by 7-carboxy-7-deazaguanine synthase: EG342_04060.
7. 7-Carboxy-7-carbaguanine <=> 7-Cyano-7-carbaguanine. 2 ATP + Ammonia + 7-Carboxy-7-carbaguanine <=> 2 AMP + 2 Diphosphate + 7-Cyano-7-carbaguanine (R09978, EC 6.3.4.20). Catalysed by 7-cyano-7-deazaguanine synthase: EG342_21660.
8. 7-Cyano-7-carbaguanine <=> 7-Aminomethyl-7-carbaguanine. Reaction R07605. No gene is listed for this step.

[Thiamine biosynthesis, prokaryotes, AIR (+ DXP/tyrosine) => TMP/TPP (module M00127, partly present)]
1. Sulfur-carrier protein <=> Adenylyl-[sulfur-carrier protein]. Reaction R07459. No gene is listed for this step.
2. Adenylyl-[sulfur-carrier protein] <=> Thiocarboxy-[sulfur-carrier protein]. Reaction R07461. No gene is listed for this step.
3. New starting compound: L-Tyrosine <=> Iminoglycine. L-Tyrosine + S-Adenosyl-L-methionine + Reduced acceptor <=> Iminoglycine + 4-Cresol + 5'-Deoxyadenosine + L-Methionine + Acceptor (R10246, EC 4.1.99.19). Catalysed by 2-iminoacetate synthase: thiH (EG342_03850).
4. 1-Deoxy-D-xylulose 5-phosphate + Iminoglycine + Thiocarboxy-[sulfur-carrier protein] <=> 2-[(2R,5Z)-2-Carboxy-4-methylthiazol-5(2H)-ylidene]ethyl phosphate. 1-Deoxy-D-xylulose 5-phosphate + Iminoglycine + Thiocarboxy-[sulfur-carrier protein] <=> 2-[(2R,5Z)-2-Carboxy-4-methylthiazol-5(2H)-ylidene]ethyl phosphate + Sulfur-carrier protein + 2 H2O (R10247, EC 2.8.1.10). Catalysed by thiazole synthase: EG342_03855.
5. 2-[(2R,5Z)-2-Carboxy-4-methylthiazol-5(2H)-ylidene]ethyl phosphate <=> 2-(2-Carboxy-4-methylthiazol-5-yl)ethyl phosphate. Reaction R09977. No gene is listed for this step.
6. New starting compound: Aminoimidazole ribotide <=> 4-Amino-2-methyl-5-(phosphooxymethyl)pyrimidine. Aminoimidazole ribotide + S-Adenosyl-L-methionine <=> 4-Amino-2-methyl-5-(phosphooxymethyl)pyrimidine + 5'-Deoxyadenosine + L-Methionine + Formate + CO (R03472, EC 4.1.99.17). Catalysed by phosphomethylpyrimidine synthase: thiC (EG342_03875).
7. 4-Amino-2-methyl-5-(phosphooxymethyl)pyrimidine <=> 4-Amino-5-hydroxymethyl-2-methylpyrimidine diphosphate. ATP + 4-Amino-2-methyl-5-(phosphooxymethyl)pyrimidine <=> ADP + 4-Amino-5-hydroxymethyl-2-methylpyrimidine diphosphate (R04509, EC 2.7.4.7). Catalysed by hydroxymethylpyrimidine/phosphomethylpyrimidine kinase: EG342_03865.
8. 4-Amino-5-hydroxymethyl-2-methylpyrimidine diphosphate + 2-(2-Carboxy-4-methylthiazol-5-yl)ethyl phosphate <=> Thiamin monophosphate. 4-Amino-5-hydroxymethyl-2-methylpyrimidine diphosphate + 2-(2-Carboxy-4-methylthiazol-5-yl)ethyl phosphate <=> Thiamin monophosphate + Diphosphate + CO2 (R10712, EC 2.5.1.3). Catalysed by thiamine-phosphate pyrophosphorylase: EG342_03860.
9. Thiamin monophosphate <=> Thiamin diphosphate. ATP + Thiamin monophosphate <=> ADP + Thiamin diphosphate (R00617, EC 2.7.4.16). Catalysed by thiamine-monophosphate kinase: thiL (EG342_05925).

[Arginine biosynthesis, glutamate => acetylcitrulline => arginine (module M00845, partly present)]
1. L-Glutamate <=> N-Acetyl-L-glutamate. Reaction R00259. No gene is listed for this step.
2. N-Acetyl-L-glutamate <=> N-Acetyl-L-glutamate 5-phosphate. ATP + N-Acetyl-L-glutamate <=> ADP + N-Acetyl-L-glutamate 5-phosphate (R02649, EC 2.7.2.8). Catalysed by acetylglutamate kinase: argB (EG342_14930).
3. N-Acetyl-L-glutamate 5-phosphate <=> N-Acetyl-L-glutamate 5-semialdehyde. N-Acetyl-L-glutamate 5-semialdehyde + Orthophosphate + NADP+ <=> N-Acetyl-L-glutamate 5-phosphate + NADPH + H+ (R03443, EC 1.2.1.38). Catalysed by N-acetyl-gamma-glutamyl-phosphate reductase: EG342_14910.
4. N-Acetyl-L-glutamate 5-semialdehyde <=> N-Acetylornithine. N-Acetylornithine + 2-Oxoglutarate <=> N-Acetyl-L-glutamate 5-semialdehyde + L-Glutamate (R02283, EC 2.6.1.11). Catalysed by acetylornithine/N-succinyldiaminopimelate aminotransferase: EG342_00550, EG342_14915.
5. N-Acetylornithine + Carbamoyl phosphate <=> N-Acetyl-L-citrulline. Reaction R07245. No gene is listed for this step.
6. N-Acetyl-L-citrulline <=> L-Citrulline. N-Acetyl-L-citrulline + H2O <=> Acetate + L-Citrulline (R09107, EC 3.5.1.16). Catalysed by acetylornithine deacetylase: EG342_14935.
7. L-Citrulline + L-Aspartate <=> N-(L-Arginino)succinate. ATP + L-Citrulline + L-Aspartate <=> AMP + Diphosphate + N-(L-Arginino)succinate (R01954, EC 6.3.4.5). Catalysed by argininosuccinate synthase: EG342_14905.
8. N-(L-Arginino)succinate <=> L-Arginine + Fumarate. N-(L-Arginino)succinate <=> Fumarate + L-Arginine (R01086, EC 4.3.2.1). Catalysed by argininosuccinate lyase: argH (EG342_14940).

[Shikimate pathway, phosphoenolpyruvate + erythrose-4P => chorismate (module M00022, partly present)]
1. Phosphoenolpyruvate + D-Erythrose 4-phosphate <=> 2-Dehydro-3-deoxy-D-arabino-heptonate 7-phosphate. Reaction R01826. No gene is listed for this step.
2. 2-Dehydro-3-deoxy-D-arabino-heptonate 7-phosphate <=> 3-Dehydroquinate. 2-Dehydro-3-deoxy-D-arabino-heptonate 7-phosphate <=> 3-Dehydroquinate + Orthophosphate (R03083, EC 4.2.3.4). Catalysed by 3-dehydroquinate synthase: aroB (EG342_17575).
3. 3-Dehydroquinate <=> 3-Dehydroshikimate. 3-Dehydroquinate <=> 3-Dehydroshikimate + H2O (R03084, EC 4.2.1.10). Catalysed by 3-dehydroquinate dehydratase II: EG342_07405.
4. 3-Dehydroshikimate <=> Shikimate. Reaction R02413. No gene is listed for this step.
5. Shikimate <=> Shikimate 3-phosphate. ATP + Shikimate <=> ADP + Shikimate 3-phosphate (R02412, EC 2.7.1.71). Catalysed by shikimate kinase: EG342_10750.
6. Shikimate 3-phosphate <=> 5-O-(1-Carboxyvinyl)-3-phosphoshikimate. Phosphoenolpyruvate + Shikimate 3-phosphate <=> Orthophosphate + 5-O-(1-Carboxyvinyl)-3-phosphoshikimate (R03460, EC 2.5.1.19). Catalysed by 3-phosphoshikimate 1-carboxyvinyltransferase: EG342_03205.
7. 5-O-(1-Carboxyvinyl)-3-phosphoshikimate <=> Chorismate. 5-O-(1-Carboxyvinyl)-3-phosphoshikimate <=> Chorismate + Orthophosphate (R01714, EC 4.2.3.5). Catalysed by chorismate synthase: EG342_01340.

[C5 isoprenoid biosynthesis, mevalonate pathway (module M00095, partly present)]
1. Acetyl-CoA <=> Acetoacetyl-CoA. 2 Acetyl-CoA <=> CoA + Acetoacetyl-CoA (R00238, EC 2.3.1.16, 2.3.1.9). Catalysed by acetyl-CoA C-acetyltransferase: EG342_06530, EG342_16720, EG342_18940; acetyl-CoA acyltransferase: EG342_16895.
2. Acetoacetyl-CoA + Acetyl-CoA <=> (S)-3-Hydroxy-3-methylglutaryl-CoA. (S)-3-Hydroxy-3-methylglutaryl-CoA + CoA <=> Acetyl-CoA + H2O + Acetoacetyl-CoA (R01978, EC 2.3.3.10). Catalysed by hydroxymethylglutaryl-CoA synthase: EG342_24275.
3. (S)-3-Hydroxy-3-methylglutaryl-CoA <=> (R)-Mevalonate. Reaction R02082. No gene is listed for this step.
4. (R)-Mevalonate <=> (R)-5-Phosphomevalonate. ATP + (R)-Mevalonate <=> ADP + (R)-5-Phosphomevalonate (R02245, EC 2.7.1.36). Catalysed by mevalonate kinase: EG342_18925.
5. (R)-5-Phosphomevalonate <=> (R)-5-Diphosphomevalonate. Reaction R03245. No gene is listed for this step.
6. (R)-5-Diphosphomevalonate <=> Isopentenyl diphosphate. ATP + (R)-5-Diphosphomevalonate <=> ADP + Orthophosphate + Isopentenyl diphosphate + CO2 (R01121, EC 4.1.1.33). Catalysed by diphosphomevalonate decarboxylase: EG342_23645.
7. Isopentenyl diphosphate <=> Dimethylallyl diphosphate (R01123, EC 5.3.3.2). Catalysed by isopentenyl-diphosphate Delta-isomerase: EG342_14385.

[Tyrosine degradation, tyrosine => homogentisate (module M00044, partly present)]
1. L-Tyrosine <=> 3-(4-Hydroxyphenyl)pyruvate. L-Tyrosine + 2-Oxoglutarate <=> 3-(4-Hydroxyphenyl)pyruvate + L-Glutamate (R00734, EC 2.6.1.1, 2.6.1.9). Catalysed by aspartate aminotransferase: EG342_01025, EG342_16315, EG342_18755; histidinol-phosphate aminotransferase: hisC.
2. 3-(4-Hydroxyphenyl)pyruvate <=> Homogentisate. 3-(4-Hydroxyphenyl)pyruvate + Oxygen <=> Homogentisate + CO2 (R02521, EC 1.13.11.27). Catalysed by 4-hydroxyphenylpyruvate dioxygenase: hppD (EG342_11825).
3. Homogentisate <=> 4-Maleylacetoacetate. Homogentisate + Oxygen <=> 4-Maleylacetoacetate (R02519, EC 1.13.11.5). Catalysed by homogentisate 1,2-dioxygenase: EG342_11845.
4. 4-Maleylacetoacetate <=> 4-Fumarylacetoacetate. Reaction R03181. No gene is listed for this step.
5. 4-Fumarylacetoacetate <=> Acetoacetate + Fumarate. Acetoacetate + Fumarate <=> 4-Fumarylacetoacetate + H2O (R01364, EC 3.7.1.2). Catalysed by fumarylacetoacetase: fahA (EG342_11815).

[Molybdenum cofactor biosynthesis, GTP => molybdenum cofactor (module M00880, partly present)]
1. GTP <=> (8S)-3',8-Cyclo-7,8-dihydroguanosine 5'-triphosphate. GTP + S-Adenosyl-L-methionine + Reduced acceptor <=> (8S)-3',8-Cyclo-7,8-dihydroguanosine 5'-triphosphate + 5'-Deoxyadenosine + L-Methionine + Acceptor (R09394, EC 4.1.99.22). Catalysed by GTP 3',8-cyclase: moaA (EG342_21725).
2. (8S)-3',8-Cyclo-7,8-dihydroguanosine 5'-triphosphate <=> Precursor Z. (8S)-3',8-Cyclo-7,8-dihydroguanosine 5'-triphosphate + H2O <=> Precursor Z + Diphosphate (R11372, EC 4.6.1.17). Catalysed by cyclic pyranopterin monophosphate synthase: moaC (EG342_21735).
3. Precursor Z <=> Molybdopterin. Precursor Z + 2 Thiocarboxy-[sulfur-carrier protein] <=> Molybdopterin + 2 Sulfur-carrier protein (R09395, EC 2.8.1.12). Catalysed by molybdopterin synthase catalytic subunit: EG342_21775.
4. Molybdopterin <=> Adenylated molybdopterin. Reaction R09726. No gene is listed for this step.
5. Adenylated molybdopterin <=> Molybdoenzyme molybdenum cofactor. Adenylated molybdopterin + Molybdate <=> Molybdoenzyme molybdenum cofactor + AMP + H2O (R09735, EC 2.10.1.1). Catalysed by molybdopterin molybdotransferase: EG342_21730.

[Pyrimidine deoxyribonucleotide biosynthesis, UDP => dTTP (module M00938, partly present)]
1. UDP <=> dUDP. Reaction R02018 (EG342_00165, EG342_00150), as in step 7 of module M00053.
2. dUDP <=> dUTP. Reaction R02331 (EG342_16150), as in step 8 of module M00053.
3. dUTP <=> dUMP. Reaction R02100. No gene is listed for this step.
4. dUMP <=> dTMP. dUMP + 5,10-Methylenetetrahydrofolate <=> Dihydrofolate + dTMP (R02101, EC 2.1.1.45). Catalysed by thymidylate synthase: EG342_24295.
5. dTMP <=> dTDP. Reaction R02094. No gene is listed for this step.
6. dTDP <=> dTTP. ATP + dTDP <=> ADP + dTTP (R02093, EC 2.7.4.6). Catalysed by nucleoside-diphosphate kinase: EG342_16150.

[Adenine ribonucleotide degradation, AMP => Urate (module M00958, partly present)]
1. AMP <=> IMP. Reaction R00181. No gene is listed for this step.
2. IMP <=> Inosine. IMP + H2O <=> Inosine + Orthophosphate (R01126, EC 3.1.3.5). Catalysed by 5'-nucleotidase: EG342_01430, EG342_10625; 5'/3'-nucleotidase: surE (EG342_05470).
3. From the substrate of step 1: AMP <=> Adenosine. AMP + H2O <=> Adenosine + Orthophosphate (R00183, EC 3.1.3.5). Catalysed by 5'-nucleotidase: EG342_01430, EG342_10625; 5'/3'-nucleotidase: surE.
4. Adenosine <=> Inosine. Adenosine + H2O <=> Inosine + Ammonia (R01560, EC 3.5.4.4). Catalysed by adenosine deaminase CECR1: EG342_22070.
5. Inosine <=> Hypoxanthine. Inosine + Orthophosphate <=> Hypoxanthine + alpha-D-Ribose 1-phosphate (R01863, EC 2.4.2.1). Catalysed by purine-nucleoside phosphorylase: EG342_02110; purine-nucleoside phosphorylase: deoD (EG342_10265).
6. Hypoxanthine <=> Xanthine. Reaction R01768 or R01769. No gene is listed for this step.
7. Xanthine <=> Urate. Reaction R02103 or R02107. No gene is listed for this step.

[UDP-MurNAc biosynthesis, Fru-6P => UDP-MurNAc (module M00995, partly present)]
1. D-Fructose 6-phosphate <=> D-Glucosamine 6-phosphate. L-Glutamine + D-Fructose 6-phosphate <=> L-Glutamate + D-Glucosamine 6-phosphate (R00768, EC 2.6.1.16). Catalysed by glutamine---fructose-6-phosphate transaminase (isomerizing): glmS (EG342_10785).
2. D-Glucosamine 6-phosphate <=> alpha-D-Glucosamine 1-phosphate. Reaction R02060. No gene is listed for this step.
3. alpha-D-Glucosamine 1-phosphate <=> N-Acetyl-alpha-D-glucosamine 1-phosphate. Reaction R05332. No gene is listed for this step.
4. N-Acetyl-alpha-D-glucosamine 1-phosphate <=> UDP-N-acetyl-alpha-D-glucosamine. Reaction R00416. No gene is listed for this step.
5. UDP-N-acetyl-alpha-D-glucosamine <=> UDP-N-acetyl-3-(1-carboxyvinyl)-D-glucosamine. Phosphoenolpyruvate + UDP-N-acetyl-alpha-D-glucosamine <=> UDP-N-acetyl-3-(1-carboxyvinyl)-D-glucosamine + Orthophosphate (R00660, EC 2.5.1.7). Catalysed by UDP-N-acetylglucosamine 1-carboxyvinyltransferase: murA (EG342_00940).
6. UDP-N-acetyl-3-(1-carboxyvinyl)-D-glucosamine <=> UDP-N-acetylmuramate. UDP-N-acetylmuramate + NAD+ <=> UDP-N-acetyl-3-(1-carboxyvinyl)-D-glucosamine + NADH + H+ (R03191, EC 1.3.1.98). Catalysed by UDP-N-acetylmuramate dehydrogenase: EG342_01035. Alternatively: UDP-N-acetylmuramate + NADP+ <=> UDP-N-acetyl-3-(1-carboxyvinyl)-D-glucosamine + NADPH + H+ (R03192, EC 1.3.1.98). Catalysed by UDP-N-acetylmuramate dehydrogenase: EG342_01035.

[UDP-ManNAc3NAcA biosynthesis, UDP-GlcNAc => UDP-ManNAc3NAcA (module M01035, partly present)]
1. UDP-N-acetyl-alpha-D-glucosamine <=> UDP-N-acetyl-2-amino-2-deoxy-D-glucuronate. UDP-N-acetyl-alpha-D-glucosamine + 2 NAD+ + H2O <=> UDP-N-acetyl-2-amino-2-deoxy-D-glucuronate + 2 NADH + 2 H+ (R00421, EC 1.1.1.136). Catalysed by UDP-N-acetyl-D-glucosamine/UDP-N-acetyl-D-galactosamine dehydrogenase: EG342_00060.
2. UDP-N-acetyl-2-amino-2-deoxy-D-glucuronate <=> UDP-2-acetamido-2-deoxy-alpha-D-ribo-hex-3-uluronate. UDP-N-acetyl-2-amino-2-deoxy-D-glucuronate + NAD+ <=> UDP-2-acetamido-2-deoxy-alpha-D-ribo-hex-3-uluronate + NADH + H+ (R10140, EC 1.1.1.335). Catalysed by UDP-N-acetyl-2-amino-2-deoxyglucuronate dehydrogenase: EG342_00040.
3. UDP-2-acetamido-2-deoxy-alpha-D-ribo-hex-3-uluronate <=> UDP-2-acetamido-3-amino-2,3-dideoxy-alpha-D-glucuronate. UDP-2-acetamido-2-deoxy-alpha-D-ribo-hex-3-uluronate + L-Glutamate <=> UDP-2-acetamido-3-amino-2,3-dideoxy-alpha-D-glucuronate + 2-Oxoglutarate (R10141, EC 2.6.1.98). Catalysed by UDP-2-acetamido-2-deoxy-ribo-hexuluronate aminotransferase: EG342_00050, EG342_14695.
4. UDP-2-acetamido-3-amino-2,3-dideoxy-alpha-D-glucuronate <=> UDP-2,3-diacetamido-2,3-dideoxy-alpha-D-glucuronate. Acetyl-CoA + UDP-2-acetamido-3-amino-2,3-dideoxy-alpha-D-glucuronate <=> CoA + UDP-2,3-diacetamido-2,3-dideoxy-alpha-D-glucuronate (R10100, EC 2.3.1.201). Catalysed by UDP-2-acetamido-3-amino-2,3-dideoxy-glucuronate N-acetyltransferase: EG342_00045.
5. UDP-2,3-diacetamido-2,3-dideoxy-alpha-D-glucuronate <=> UDP-2,3-diacetamido-2,3-dideoxy-alpha-D-mannuronate. Reaction R09600. No gene is listed for this step.

[Ornithine-ammonia cycle (module M00978, partly present)]
1. Ammonia <=> L-Glutamine. ATP + L-Glutamate + Ammonia <=> ADP + Orthophosphate + L-Glutamine (R00253, EC 6.3.1.2). Catalysed by glutamine synthetase: EG342_06400.
2. L-Glutamine <=> Carbamoyl phosphate. 2 ATP + L-Glutamine + HCO3- + H2O <=> 2 ADP + Orthophosphate + L-Glutamate + Carbamoyl phosphate (R00575, EC 6.3.5.5). Catalysed by carbamoyl-phosphate synthase large subunit: EG342_14960; carbamoyl-phosphate synthase small subunit: EG342_14955.
3. Carbamoyl phosphate <=> L-Citrulline. Reaction R01398. No gene is listed for this step.
4. L-Citrulline <=> N-(L-Arginino)succinate. Reaction R01954 (EG342_14905), as in step 7 of module M00845.
5. N-(L-Arginino)succinate <=> L-Arginine. Reaction R01086 (argH), as in step 8 of module M00845.
6. L-Arginine <=> CO2 + Ammonia. Reaction R13308. No gene is listed for this step.

[Phenylalanine biosynthesis, chorismate => phenylpyruvate => phenylalanine (module M00024, partly present)]
1. Chorismate <=> Prephenate (R01715, EC 5.4.99.5). Catalysed by chorismate mutase: EG342_16140.
2. Prephenate <=> Phenylpyruvate. Prephenate <=> Phenylpyruvate + H2O + CO2 (R01373, EC 4.2.1.51). Catalysed by prephenate dehydratase: pheA (EG342_14450).
3. Phenylpyruvate <=> L-Phenylalanine. L-Phenylalanine + 2-Oxoglutarate <=> Phenylpyruvate + L-Glutamate (R00694, EC 2.6.1.1, 2.6.1.9). Catalysed by aspartate aminotransferase: EG342_01025, EG342_16315, EG342_18755; histidinol-phosphate aminotransferase: hisC.

[C1-unit interconversion, prokaryotes (module M00140, partly present)]
1. Tetrahydrofolate <=> 5,10-Methylenetetrahydrofolate. 5,10-Methylenetetrahydrofolate + Glycine + H2O <=> Tetrahydrofolate + L-Serine (R00945, EC 2.1.2.1). Catalysed by glycine hydroxymethyltransferase: EG342_00090.
2. 5,10-Methylenetetrahydrofolate <=> 5,10-Methenyltetrahydrofolate. 5,10-Methylenetetrahydrofolate + NADP+ <=> 5,10-Methenyltetrahydrofolate + NADPH (R01220, EC 1.5.1.5). Catalysed by methylenetetrahydrofolate dehydrogenase (NADP+) / methenyltetrahydrofolate cyclohydrolase: EG342_04055.
3. 5,10-Methenyltetrahydrofolate <=> 10-Formyltetrahydrofolate. 5,10-Methenyltetrahydrofolate + H2O <=> 10-Formyltetrahydrofolate + H+ (R01655, EC 3.5.4.9). Catalysed by methylenetetrahydrofolate dehydrogenase (NADP+) / methenyltetrahydrofolate cyclohydrolase: EG342_04055.
4. 10-Formyltetrahydrofolate <=> Tetrahydrofolate. Reaction R00943. No gene is listed for this step.

[C4-dicarboxylic acid cycle, phosphoenolpyruvate carboxykinase type (module M00170, partly present)]
1. Phosphoenolpyruvate <=> Oxaloacetate. Orthophosphate + Oxaloacetate <=> H2O + Phosphoenolpyruvate + CO2 (R00345, EC 4.1.1.31). Catalysed by phosphoenolpyruvate carboxylase: EG342_14680.
2. Oxaloacetate <=> L-Aspartate. L-Aspartate + 2-Oxoglutarate <=> Oxaloacetate + L-Glutamate (R00355, EC 2.6.1.1). Catalysed by aspartate aminotransferase: EG342_01025, EG342_16315, EG342_18755.
